Genome-scale metabolic model for hepatocytes, iHepatocytes2322 (RyanYip-Kat/scCompass): Beta oxidation of unsaturated fatty acids (n-9) (peroxisomal)
Organism: an organism or community that the file does not name
38 reactions.

- hexacosenoyl-CoA + O2 → H2O2 + trans,cis-2,17-hexacosadienoyl-CoA in the compartment p. Acyl Coenzyme A Oxidase (EC 1.3.3.6), no gene assigned.
- H2O + trans,cis-2,17-hexacosadienoyl-CoA → 3(S)-hydroxy-hexacosenoyl-CoA in the compartment p. Enoyl Coenzyme A Hydratase (EC 4.2.1.17), no gene assigned.
- 3(S)-hydroxy-hexacosenoyl-CoA + NAD+ → 3-oxo-hexacosenoyl-CoA + H+ + NADH in the compartment p. 3-Hydroxyacyl Coenzyme A Dehydrogenase (EC 1.1.1.35, 1.1.1.211), no gene assigned.
- 3-oxo-hexacosenoyl-CoA + CoA → (15Z)-tetracosenoyl-CoA + acetyl-CoA in the compartment p. Acetyl Coenzyme A C-Acyltransferase (EC 2.3.1.16), no gene assigned.
- (15Z)-tetracosenoyl-CoA + O2 → H2O2 + trans,cis-2,15-tetracosadienoyl-CoA in the compartment p. Acyl Coenzyme A Oxidase (EC 1.3.3.6), no gene assigned.
- H2O + trans,cis-2,15-tetracosadienoyl-CoA → 3(S)-hydroxy-cis-15-tetracosaenoyl-CoA in the compartment p. Enoyl Coenzyme A Hydratase (EC 4.2.1.17), no gene assigned.
- 3(S)-hydroxy-cis-15-tetracosaenoyl-CoA + NAD+ → 3-oxo-cis-15-tetracosaenoyl-CoA + H+ + NADH in the compartment p. 3-Hydroxyacyl Coenzyme A Dehydrogenase (EC 1.1.1.35, 1.1.1.211), no gene assigned.
- 3-oxo-cis-15-tetracosaenoyl-CoA + CoA → (13Z)-docosenoyl-CoA + acetyl-CoA in the compartment p. Acetyl Coenzyme A C-Acyltransferase (EC 2.3.1.16), no gene assigned.
- (13Z)-docosenoyl-CoA + O2 → H2O2 + trans,cis-2,13-docosadienoyl-CoA in the compartment p. Acyl Coenzyme A Oxidase (EC 1.3.3.6), no gene assigned.
- H2O + trans,cis-2,13-docosadienoyl-CoA → 3(S)-hydroxy-13-cis-docosenoyl-CoA in the compartment p. Enoyl Coenzyme A Hydratase (EC 4.2.1.17), no gene assigned.
- 3(S)-hydroxy-13-cis-docosenoyl-CoA + NAD+ → 3-oxo-13cis-docosenoyl-CoA + H+ + NADH in the compartment p. 3-Hydroxyacyl Coenzyme A Dehydrogenase (EC 1.1.1.35, 1.1.1.211), no gene assigned.
- 3-oxo-13cis-docosenoyl-CoA + CoA → (11Z)-eicosenoyl-CoA + acetyl-CoA in the compartment p. Acetyl Coenzyme A C-Acyltransferase (EC 2.3.1.16), no gene assigned.
- (11Z)-eicosenoyl-CoA + O2 → H2O2 + trans,cis-2,11-eicosadienoyl-CoA in the compartment p. Acyl Coenzyme A Oxidase (EC 1.3.3.6), no gene assigned.
- H2O + trans,cis-2,11-eicosadienoyl-CoA → 3(S)-hydroxy-11-cis-eicosenoyl-CoA in the compartment p. Enoyl Coenzyme A Hydratase (EC 4.2.1.17), no gene assigned.
- 3(S)-hydroxy-11-cis-eicosenoyl-CoA + NAD+ → 3-oxo-11-cis-eicosenoyl-CoA + H+ + NADH in the compartment p. 3-Hydroxyacyl Coenzyme A Dehydrogenase (EC 1.1.1.35, 1.1.1.211), no gene assigned.
- 3-oxo-11-cis-eicosenoyl-CoA + CoA → acetyl-CoA + oleoyl-CoA in the compartment p. Acetyl Coenzyme A C-Acyltransferase (EC 2.3.1.16), no gene assigned.
- O2 + oleoyl-CoA → H2O2 + trans,cis-octadeca-2,9-dienoyl-CoA in the compartment p. Acyl Coenzyme A Oxidase (EC 1.3.3.6), no gene assigned.
- H2O + trans,cis-octadeca-2,9-dienoyl-CoA → (S)-3-hydroxyoleyleoyl-CoA in the compartment p. Enoyl Coenzyme A Hydratase (EC 4.2.1.17), no gene assigned.
- (S)-3-hydroxyoleyleoyl-CoA + NAD+ → 3-oxooleoyl-CoA + H+ + NADH in the compartment p. 3-Hydroxyacyl Coenzyme A Dehydrogenase (EC 1.1.1.35, 1.1.1.211), no gene assigned.
- 3-oxooleoyl-CoA + CoA → 7-hexadecenoyl-CoA + acetyl-CoA in the compartment p. Acetyl Coenzyme A C-Acyltransferase (EC 2.3.1.16), no gene assigned.
- 7-hexadecenoyl-CoA + O2 → H2O2 + trans,cis-hexadeca-2,7-dienoyl-CoA in the compartment p. Acyl Coenzyme A Oxidase (EC 1.3.3.6), no gene assigned.
- H2O + trans,cis-hexadeca-2,7-dienoyl-CoA → (S)-3-hydroxy-7-hexadecenoyl-CoA in the compartment p. Enoyl Coenzyme A Hydratase (EC 4.2.1.17), no gene assigned.
- (S)-3-hydroxy-7-hexadecenoyl-CoA + NAD+ → 3-oxo-7-hexadecenoyl-CoA + H+ + NADH in the compartment p. 3-Hydroxyacyl Coenzyme A Dehydrogenase (EC 1.1.1.35, 1.1.1.211), no gene assigned.
- 3-oxo-7-hexadecenoyl-CoA + CoA → 5-tetradecenoyl-CoA + acetyl-CoA in the compartment p. Acetyl Coenzyme A C-Acyltransferase (EC 2.3.1.16), no gene assigned.
- 5-tetradecenoyl-CoA + O2 → H2O2 + trans,cis-myristo-2,5-dienoyl-CoA in the compartment p. Acyl Coenzyme A Oxidase (EC 1.3.3.6), no gene assigned.
- H2O + trans,cis-myristo-2,5-dienoyl-CoA → cis-(3S)-hydroxytetradec-5-enoyl-CoA in the compartment p. Enoyl Coenzyme A Hydratase (EC 4.2.1.17), no gene assigned.
- cis-(3S)-hydroxytetradec-5-enoyl-CoA + NAD+ → 3-oxomyrist-5-enoyl-CoA + H+ + NADH in the compartment p. 3-Hydroxyacyl Coenzyme A Dehydrogenase (EC 1.1.1.35, 1.1.1.211), no gene assigned.
- 3-oxomyrist-5-enoyl-CoA + CoA → (3Z)-dodecenoyl-CoA + acetyl-CoA in the compartment p. Acetyl Coenzyme A C-Acyltransferase (EC 2.3.1.16), no gene assigned.
- (2E)-dodecenoyl-CoA ⇌ (3Z)-dodecenoyl-CoA in the compartment p. HMR_3355 (EC 5.3.3.8), no gene assigned.
- O2 + palmitoleoyl-CoA → H2O2 + trans,cis-hexadeca-2,9-dienoyl-CoA in the compartment p. HMR_3364 (EC 1.3.3.6), no gene assigned.
- H2O + trans,cis-hexadeca-2,9-dienoyl-CoA → (S)-3-hydroxypalmitoleoyl-CoA in the compartment p. HMR_3365 (EC 4.2.1.17), no gene assigned.
- (S)-3-hydroxypalmitoleoyl-CoA + NAD+ → 3-oxopalmitoleoyl-CoA + H+ + NADH in the compartment p. HMR_3367 (EC 1.1.1.35, 1.1.1.211), no gene assigned.
- 3-oxopalmitoleoyl-CoA + CoA → (7Z)-tetradecenoyl-CoA + acetyl-CoA in the compartment p. HMR_3368 (EC 2.3.1.16), no gene assigned.
- (7Z)-tetradecenoyl-CoA + O2 → H2O2 + trans,cis-myristo-2,7-dienoyl-CoA in the compartment p. HMR_3369 (EC 1.3.3.6), no gene assigned.
- H2O + trans,cis-myristo-2,7-dienoyl-CoA → cis-(3S)-hydroxytetradec-7-enoyl-CoA in the compartment p. HMR_3370 (EC 4.2.1.17), no gene assigned.
- cis-(3S)-hydroxytetradec-7-enoyl-CoA + NAD+ → 3-oxomyrist-7-enoyl-CoA + H+ + NADH in the compartment p. HMR_3372 (EC 1.1.1.35, 1.1.1.211), no gene assigned.
- 3-oxomyrist-7-enoyl-CoA + CoA → (5Z)-dodecenoyl-CoA + acetyl-CoA in the compartment p. HMR_3373 (EC 2.3.1.16), no gene assigned.
- (2E)-dodecenoyl-CoA ⇌ (5Z)-dodecenoyl-CoA in the compartment p. HMR_3375 (EC 5.3.3.8), no gene assigned.